mycolyl-arabinogalactan-peptidoglycan complex biosynthesis in an organism or community that the file does not name
Subsystem of filtered-Reactions.tbl (DriesClose/Validation-PaRMMoSaHN), a genome-scale metabolic model of an organism or community that the file does not name. It holds 3 reactions and 2 genes.

reaction | equation | compartment | EC | gene rule | PMID
rxn00214_c0: UDPglucose 4-epimerase | UDP-glucose <=> UDP-galactose | cytosol | 5.1.3.2 | EGBHEG_07370 or EGBHEG_09190 | -
rxn00295_c0: UDP-N-acetyl-D-glucosamine 4-epimerase | UDP-N-acetylglucosamine <=> UDP-N-acetyl-D-galactosamine | cytosol | 5.1.3.2 | EGBHEG_07370 or EGBHEG_09190 | -
rxn02138_c0: dTDPglucose 4-epimerase | dTDPglucose <=> dTDP-galactose | cytosol | 5.1.3.2 | EGBHEG_07370 or EGBHEG_09190 | -